Fatty Acid Degradation in an organism or community that the file does not name
Subsystem of bin13_IDBA_re-assembly_contigs.fa_assembly.RAST.mdl (vicru93/Community-scale-metabolic-modelling-in-AD), a genome-scale metabolic model of an organism or community that the file does not name. It holds 9 reactions and 4 genes.
The model file names no subsystems; reactions are grouped by the subsystem or pathway that their identifiers have in BiGG, VMH, KEGG or MetaCyc, so a group may be only a fragment of its pathway.

reaction | equation | compartment | EC | gene rule | PMID
rxn02679_c0: Octanoyl-CoA:oxygen 2-oxidoreductase | FAD + H+ + Octanoyl-CoA <=> FADH2 + (2E)-Octenoyl-CoA | cytosol | 1.3.99.3, 1.3.3.6, 1.3.99.13, 1.3.99.- | bin13_IDBA_re-assembly_contigs.fa_assembly.RAST.CDS.2343 and bin13_IDBA_re-assembly_contigs.fa_assembly.RAST.CDS.2343_mRNA | -
rxn02720_c0: Lauroyl-CoA:(acceptor) 2,3-oxidoreductase | FAD + H+ + Lauroyl-CoA <=> FADH2 + (2E)-Dodecenoyl-CoA | cytosol | 1.3.99.3, 1.3.3.6, 1.3.99.13, 1.3.99.- | bin13_IDBA_re-assembly_contigs.fa_assembly.RAST.CDS.2343 and bin13_IDBA_re-assembly_contigs.fa_assembly.RAST.CDS.2343_mRNA | -
rxn00178_c0: Acetyl-CoA:acetyl-CoA C-acetyltransferase | 2 Acetyl-CoA <=> CoA + Acetoacetyl-CoA | cytosol | 2.3.1.9 | (bin13_IDBA_re-assembly_contigs.fa_assembly.RAST.CDS.2344 and bin13_IDBA_re-assembly_contigs.fa_assembly.RAST.CDS.1178) or (bin13_IDBA_re-assembly_contigs.fa_assembly.RAST.CDS.2344 and bin13_IDBA_re-assembly_contigs.fa_assembly.RAST.CDS.1178) | -
rxn03253_c0: Decanoyl-CoA:(acceptor) 2,3-oxidoreductase | FAD + H+ + Decanoyl-CoA <=> FADH2 + (2E)-Decenoyl-CoA | cytosol | 1.3.99.3, 1.3.3.6, 1.3.99.13, 1.3.99.- | bin13_IDBA_re-assembly_contigs.fa_assembly.RAST.CDS.2343 and bin13_IDBA_re-assembly_contigs.fa_assembly.RAST.CDS.2343_mRNA | -
rxn01802_c0: Glutaryl-CoA:(acceptor) 2,3-oxidoreductase (decarboxylating) | FAD + H+ + Glutaryl-CoA => CO2 + Crotonyl-CoA + FADH2 | cytosol | 1.3.99.7 | bin13_IDBA_re-assembly_contigs.fa_assembly.RAST.CDS.2343 and bin13_IDBA_re-assembly_contigs.fa_assembly.RAST.CDS.2343_mRNA | -
rxn00872_c0: Butanoyl-CoA:oxygen 2-oxidoreductase | Crotonyl-CoA + FADH2 => FAD + H+ + Butyryl-CoA | cytosol | 1.3.3.6, 1.3.99.2, 1.3.8.1, 1.3.99.-, 1.3.99.3 | bin13_IDBA_re-assembly_contigs.fa_assembly.RAST.CDS.2343 and bin13_IDBA_re-assembly_contigs.fa_assembly.RAST.CDS.2343_mRNA | -
rxn02803_c0: Tetradecanoyl-CoA:(acceptor) 2,3-oxidoreductase | FAD + H+ + Myristoyl-CoA <=> FADH2 + (2E)-Tetradecenoyl-CoA | cytosol | 1.3.99.3, 1.3.3.6, 1.3.99.13, 1.3.99.- | bin13_IDBA_re-assembly_contigs.fa_assembly.RAST.CDS.2343 and bin13_IDBA_re-assembly_contigs.fa_assembly.RAST.CDS.2343_mRNA | -
rxn00946_c0: Palmitoyl-CoA:oxygen 2-oxidoreductase | FAD + H+ + Palmitoyl-CoA <=> FADH2 + (2E)-Hexadecenoyl-CoA | cytosol | 1.3.3.6, 1.3.8.9, 1.3.99.3, 1.3.99.-, 1.3.99.13 | bin13_IDBA_re-assembly_contigs.fa_assembly.RAST.CDS.2343 and bin13_IDBA_re-assembly_contigs.fa_assembly.RAST.CDS.2343_mRNA | -
rxn03251_c0: Hexanoyl-CoA:(acceptor) 2,3-oxidoreductase | FAD + H+ + Hexanoyl-CoA <=> FADH2 + (2E)-Hexenoyl-CoA | cytosol | 1.3.3.6, 1.3.8.1, 1.3.99.-, 1.3.99.3, 1.3.99.13 | bin13_IDBA_re-assembly_contigs.fa_assembly.RAST.CDS.2343 and bin13_IDBA_re-assembly_contigs.fa_assembly.RAST.CDS.2343_mRNA | -

Genes: bin13_IDBA_re-assembly_contigs.fa_assembly.RAST.CDS.2343, bin13_IDBA_re-assembly_contigs.fa_assembly.RAST.CDS.2343_mRNA, bin13_IDBA_re-assembly_contigs.fa_assembly.RAST.CDS.2344, bin13_IDBA_re-assembly_contigs.fa_assembly.RAST.CDS.1178